One subsystem of Path2Models BMID000000141183, a genome-scale metabolic model of Francisella sp. (strain TX077308): 1 reaction.
The model assigns no subsystems; reactions are grouped by the KEGG pathway of their KEGG reaction, so a group may be only a fragment of its pathway. Arrows are two-way because the pipeline did not curate directions.

1. Protocatechuate:oxygen 3,4-oxidoreductase (decyclizing), EC 1.13.11.3
   2 H(+) + 3-carboxy-cis,cis-muconate(3-) <-> 3,4-dihydroxybenzoate + dioxygen  (intracellular)
   KEGG R01631

Subsystem: Polycyclic aromatic hydrocarbon degradation